Purine metabolism in Bacillus subtilis XF-1
Subsystem of Path2Models BMID000000142121, a genome-scale metabolic model of Bacillus subtilis XF-1. It holds 78 reactions and 64 genes.
The model assigns no subsystems; reactions are grouped by the KEGG pathway of their KEGG reaction, so a group may be only a fragment of its pathway. Arrows are two-way because the pipeline did not curate directions.

1. ATP:pyruvate 2-O-phosphotransferase, EC 2.7.1.40
   pyruvate + ATP <=> H(+) + ADP + phosphoenolpyruvate  (intracellular)
   Genes: C663_2763 or C663_2146 or C663_1945 or C663_3404

2. GTP:pyruvate 2-O-phosphotransferase, EC 2.7.1.40
   H(+) + pyruvate + GTP <=> H(+) + GDP(2-) + phosphoenolpyruvate  (intracellular)
   Genes: C663_2763 or C663_2146

3. 2'-Deoxyguanosine 5'-diphosphate:oxidized-thioredoxin 2'-oxidoreductase, EC 1.17.4.1
   thioredoxin + GDP(2-) <=> thioredoxin disulfide + H2O + dGDP  (intracellular)
   Genes: C663_1787 or C663_1788

4. ATP:dGMP phosphotransferase, EC 2.7.4.12, 2.7.4.8
   dGDP + ADP <=> ATP + dGMP(2-)  (intracellular)
   Genes: C663_1612

5. ATP:deoxyguanosine 5'-phosphotransferase, EC 2.7.1.113, 2.7.1.74
   H(+) + dGMP(2-) + ADP <=> ATP + 2'-deoxyguanosine  (intracellular)
   Genes: C663_0017 or C663_0016

6. Deoxyguanosine:orthophosphate ribosyltransferase, EC 2.4.2.1, 2.4.2.4
   guanine + 2-deoxy-alpha-D-ribose 1-phosphate(2-) <=> 2'-deoxyguanosine + phosphate  (intracellular)
   Genes: C663_2018 or C663_2225

7. 2'-Deoxyguanosine 5'-monophosphate phosphohydrolase, EC 3.1.3.2, 3.1.3.31, 3.1.3.5, 3.1.3.6, 3.6.1.11
   H2O + dGMP(2-) <=> 2'-deoxyguanosine + phosphate  (intracellular)
   Genes: C663_0016

8. 2'-Deoxyguanosine 5'-triphosphate diphosphohydrolase, EC 3.5.4.25, 3.6.1.-, 3.6.1.19, 3.6.1.23, 3.6.1.55, 3.6.1.56
   H2O + dGTP(3-) <=> H(+) + diphosphate(3-) + dGMP(2-)  (intracellular)
   Genes: C663_2680

9. 5-phosphoribosylamine:diphosphate phospho-alpha-D-ribosyltransferase (glutamate-amidating), EC 2.4.2.14
   H2O + L-glutamine zwitterion + 5-phosphoribosyl diphosphate <=> diphosphate(3-) + 5-phosphonato-D-ribosylaminium(1-) + L-glutamate  (intracellular)
   Genes: C663_0671

10. Xanthosine-5'-phosphate:L-glutamine amido-ligase (AMP-forming), EC 6.3.4.1, 6.3.5.2
   H2O + 5'-xanthylate(2-) + ATP + L-glutamine zwitterion <=> 2 H(+) + diphosphate(3-) + GMP(3-) + AMP + L-glutamate  (intracellular)
   Genes: C663_0656

11. 5'-Phosphoribosylformylglycinamide:L-glutamine amido-ligase (ADP-forming), EC 6.3.5.3
   H2O + ATP + L-glutamine zwitterion + N(2)-formyl-N(1)-(5-phospho-D-ribosyl)glycinamide(2-) <=> H(+) + 2-(Formamido)-N1-(5-prime-phosphoribosyl)acetamidine + ADP + L-glutamate + phosphate  (intracellular)
   Genes: C663_0668 or C663_0669 or C663_0670

12. 2-(Formamido)-N1-(5-phosphoribosyl)acetamidine cyclo-ligase (ADP-forming), EC 6.3.3.1
   H(+) + ATP + 2-(Formamido)-N1-(5-prime-phosphoribosyl)acetamidine <=> H(+) + 5-amino-1-(5-phosphonato-D-ribosyl)imidazol-3-ium + ADP + phosphate  (intracellular)
   Genes: C663_0672

13. 5-amino-1-(5-phospho-D-ribosyl)imidazole:carbon-dioxide ligase (ADP-forming), EC 6.3.4.18
   2 H(+) + 5-carboxylatoamino-1-(5-O-phosphonato-D-ribosyl)imidazole(3-) + ADP + phosphate <=> ATP + 5-amino-1-(5-phosphonato-D-ribosyl)imidazol-3-ium + bicarbonate  (intracellular)
   Genes: C663_0665

14. inosine-5'-phosphate:NADP+ oxidoreductase (aminating), EC 1.6.6.8, 1.7.1.7
   2 H(+) + GMP(3-) + NADPH <=> IMP(2-) + NH4(+) + NADP(+)  (intracellular)
   Genes: C663_3071

15. IMP:L-aspartate ligase (GDP-forming), EC 6.3.4.4
   H(+) + IMP(2-) + L-aspartate(1-) + GTP <=> 2 H(+) + GDP(2-) + N(6)-(1,2-dicarboxylatoethyl)-AMP(4-) + phosphate  (intracellular)
   Genes: C663_3960

16. N6-(1,2-dicarboxyethyl)AMP AMP-lyase (fumarate-forming), EC 4.3.2.2
   AMP + fumarate(2-) <=> N(6)-(1,2-dicarboxylatoethyl)-AMP(4-)  (intracellular)
   Genes: C663_0666

17. ATP:GMP phosphotransferase, EC 2.7.4.8
   H(+) + GMP(3-) + ATP <=> GDP(2-) + ADP  (intracellular)
   Genes: C663_1612

18. polyribonucleotide:phosphate guanylyltransferase, EC 2.7.7.8
   A 3'-phosphopolynucleotide + phosphate <=> GDP(2-) + A 3'-phosphopolynucleotide  (intracellular)
   Genes: C663_1714

19. polyribonucleotide:phosphate adenylyltransferase, EC 2.7.7.8
   A 3'-phosphopolynucleotide + phosphate <=> A 3'-phosphopolynucleotide + ADP  (intracellular)
   Genes: C663_1714

20. ATP:polynucleotide adenylyltransferase, EC 2.7.7.19, 2.7.7.48, 2.7.7.6
   ATP + A 3'-phosphopolynucleotide <=> diphosphate(3-) + A 3'-phosphopolynucleotide  (intracellular)
   Genes: C663_0108 or C663_0109 or C663_0142 or C663_1613 or C663_3616

21. GTP:RNA guanylyltransferase (DNA-directed), EC 2.7.7.48, 2.7.7.6
   A 3'-phosphopolynucleotide + GTP <=> diphosphate(3-) + A 3'-phosphopolynucleotide  (intracellular)
   Genes: C663_0108 or C663_0109 or C663_0142 or C663_1613 or C663_3616

22. Deoxyadenosine 5'-triphosphate:DNA deoxynucleotidyltransferase (DNA-directed), EC 2.7.7.7
   diphosphate(3-) + DNA <=> dATP + DNA  (intracellular)
   Genes: C663_0003 or C663_0021 or C663_0032 or C663_1704 or C663_2438 or C663_2754 or C663_2768

23. ATP:dADP phosphotransferase, EC 2.7.4.6
   ATP + dADP <=> dATP + ADP  (intracellular)
   Genes: C663_2146 or C663_2763

24. dATP:pyruvate 2-O-phosphotransferase, EC 2.7.1.40
   pyruvate + dATP <=> H(+) + dADP + phosphoenolpyruvate  (intracellular)
   Genes: C663_2763 or C663_2146

25. 2'-Deoxyadenosine 5'-diphosphate:oxidized-thioredoxin 2'-oxidoreductase, EC 1.17.4.1
   thioredoxin + ADP <=> thioredoxin disulfide + H2O + dADP  (intracellular)
   Genes: C663_1787 or C663_1788

26. ATP:dAMP phosphotransferase, EC 2.7.4.11, 2.7.4.3
   dADP + ADP <=> ATP + dAMP  (intracellular)
   Genes: C663_0136

27. ATP:deoxyadenosine 5'-phosphotransferase, EC 2.7.1.74, 2.7.1.76
   H(+) + dAMP + ADP <=> ATP + 2'-deoxyadenosine  (intracellular)
   Genes: C663_0016

28. Deoxyadenosine:orthophosphate ribosyltransferase, EC 2.4.2.1, 2.4.2.4
   adenine + 2-deoxy-alpha-D-ribose 1-phosphate(2-) <=> 2'-deoxyadenosine + phosphate  (intracellular)
   Genes: C663_2018 or C663_2225

29. 2'-Deoxyadenosine 5'-monophosphate phosphohydrolase, EC 3.1.3.5
   H2O + dAMP <=> 2'-deoxyadenosine + phosphate  (intracellular)
   Genes: C663_0016

30. dGTP:pyruvate 2-O-phosphotransferase, EC 2.7.1.40
   pyruvate + dGTP(3-) <=> H(+) + dGDP + phosphoenolpyruvate  (intracellular)
   Genes: C663_2763 or C663_2146

31. ATP:dGDP phosphotransferase, EC 2.7.4.6
   H(+) + ATP + dGDP <=> dGTP(3-) + ADP  (intracellular)
   Genes: C663_2146 or C663_2763

32. Deoxyguanosine 5'-triphosphate:DNA deoxynucleotidyltransferase (DNA-directed), EC 2.7.7.7
   diphosphate(3-) + DNA <=> dGTP(3-) + DNA  (intracellular)
   Genes: C663_0003 or C663_0021 or C663_0032 or C663_1704 or C663_2438 or C663_2754 or C663_2768

33. AMP:diphosphate phospho-D-ribosyltransferase, EC 2.4.2.7, 2.4.2.8
   adenine + 5-phosphoribosyl diphosphate <=> diphosphate(3-) + AMP  (intracellular)
   Genes: C663_2601

34. Xanthosine-5'-phosphate:ammonia ligase (AMP-forming), EC 6.3.4.1, 6.3.5.2
   2 H(+) + diphosphate(3-) + GMP(3-) + AMP <=> NH4(+) + 5'-xanthylate(2-) + ATP  (intracellular)
   Genes: C663_0656

35. allantoate amidinohydrolase (decarboxylating), EC 3.5.3.9
   2 H(+) + H2O + allantoate <=> CO(2) + NH4(+) + (S)-2-ureidoglycine  (intracellular)
   Genes: C663_3112

36. Urea amidohydrolase, EC 3.5.1.5
   2 H(+) + urea + H2O <=> CO(2) + 2 NH4(+)  (intracellular)
   Genes: C663_3558 or C663_3559 or C663_3560

37. Adenine aminohydrolase, EC 3.5.4.2
   H(+) + adenine + H2O <=> NH4(+) + hypoxanthine  (intracellular)
   Genes: C663_0679 or C663_1495

38. Deoxyinosine:orthophosphate ribosyltransferase, EC 2.4.2.1, 2.4.2.4
   hypoxanthine + 2-deoxy-alpha-D-ribose 1-phosphate(2-) <=> phosphate + 2'-deoxyinosine  (intracellular)
   Genes: C663_2018 or C663_2225

39. IMP:diphosphate phospho-D-ribosyltransferase, EC 2.4.2.8
   hypoxanthine + 5-phosphoribosyl diphosphate <=> diphosphate(3-) + IMP(2-)  (intracellular)
   Genes: C663_0069

40. IMP:NAD+ oxidoreductase, EC 1.1.1.205
   H(+) + NADH(2-) + 5'-xanthylate(2-) <=> IMP(2-) + H2O + NAD(+)  (intracellular)
   Genes: C663_0011

41. Inosine 5'-triphosphate pyrophosphohydrolase, EC 3.6.1.-, 3.6.1.19, 3.6.1.8
   H2O + ITP(3-) <=> H(+) + diphosphate(3-) + IMP(2-)  (intracellular)
   Genes: C663_2680

42. IMP 1,2-hydrolase (decyclizing), EC 2.1.2.3, 3.5.4.10
   IMP(2-) + H2O <=> 5-formamido-1-(5-phospho-D-ribosyl)imidazole-4-carboxamide(2-)  (intracellular)
   Genes: C663_0674

43. 10-Formyltetrahydrofolate:5'-phosphoribosyl-5-amino-4-imidazolecarboxamide formyltransferase, EC 2.1.2.3
   10-formyltetrahydrofolate(2-) + 5-amino-1-(5-phospho-D-ribosyl)imidazole-4-carboxamide(2-) <=> 5-formamido-1-(5-phospho-D-ribosyl)imidazole-4-carboxamide(2-) + (6S)-5,6,7,8-tetrahydrofolate  (intracellular)
   Genes: C663_0674 or C663_0211 or C663_0673

44. 5-formaminoimidazole-4-carboxamide-1-beta-D-ribofuranosyl 5'-monophosphate synthetase, EC 6.3.4.-
   ATP + 5-amino-1-(5-phospho-D-ribosyl)imidazole-4-carboxamide(2-) + formate <=> 5-formamido-1-(5-phospho-D-ribosyl)imidazole-4-carboxamide(2-) + ADP + phosphate  (intracellular)
   Genes: C663_0674

45. 10-Formyltetrahydrofolate:5'-phosphoribosylglycinamide formyltransferase, EC 2.1.2.2
   H(+) + N(2)-formyl-N(1)-(5-phospho-D-ribosyl)glycinamide(2-) + (6S)-5,6,7,8-tetrahydrofolate <=> 10-formyltetrahydrofolate(2-) + N(1)-(5-phospho-D-ribosyl)glycinamide(1-)  (intracellular)
   Genes: C663_0211 or C663_0673 or C663_0674

46. 5-Phospho-D-ribosylamine:glycine ligase (ADP-forming), EC 6.3.4.13
   H(+) + N(1)-(5-phospho-D-ribosyl)glycinamide(1-) + ADP + phosphate <=> glycine + ATP + 5-phosphonato-D-ribosylaminium(1-)  (intracellular)
   Genes: C663_0675

47. 5'-Inosinate phosphoribohydrolase, EC 3.2.2.12
   hypoxanthine + D-ribose 5-phosphate <=> IMP(2-) + H2O  (intracellular)
   Genes: C663_0069

48. XMP:pyrophosphate phosphoribosyltransferase, EC 2.4.2.22, 2.4.2.8
   9H-xanthine + 5-phosphoribosyl diphosphate <=> diphosphate(3-) + 5'-xanthylate(2-)  (intracellular)
   Genes: C663_0069 or C663_2080

49. GMP:diphosphate 5-phospho-alpha-D-ribosyltransferase, EC 2.4.2.22, 2.4.2.7, 2.4.2.8
   guanine + 5-phosphoribosyl diphosphate <=> diphosphate(3-) + GMP(3-)  (intracellular)
   Genes: C663_0069 or C663_2080 or C663_2601

50. GTP diphosphohydrolase (diphosphate-forming), EC 3.5.4.25, 3.6.1.19, 3.6.1.55, 3.6.1.8, 3.6.1.9
   H2O + GTP <=> H(+) + diphosphate(3-) + GMP(3-)  (intracellular)
   Genes: C663_2680

51. ATP:sulfate adenylyltransferase, EC 2.7.7.4
   H(+) + ATP + sulfate <=> diphosphate(3-) + adenosine 5'-phosphosulfate  (intracellular)
   Genes: C663_1115 or C663_1603

52. ATP:adenylylsulfate 3'-phosphotransferase, EC 2.7.1.25
   H(+) + 3'-phosphoadenosine-5'-phosphosulfate + ADP <=> adenosine 5'-phosphosulfate + ATP  (intracellular)
   Genes: C663_1114 or C663_1604

53. XTP pyrophosphohydrolase, EC 3.6.1.-, 3.6.1.19
   H(+) + diphosphate(3-) + 5'-xanthylate(2-) <=> XTP(3-) + H2O  (intracellular)
   Genes: C663_2680

54. 2'-Deoxyinosine-5'-triphosphate pyrophosphohydrolase, EC 3.6.1.-, 3.6.1.19
   dITP + H2O <=> H(+) + diphosphate(3-) + dIMP  (intracellular)
   Genes: C663_2680

55. 1-(5'-Phosphoribosyl)-5-amino-4-imidazolecarboxamide:pyrophosphate phosphoribosyltransferase, EC 2.4.2.7
   5-phosphoribosyl diphosphate + 5-amino-4-imidazolecarboxyamide <=> diphosphate(3-) + 5-amino-1-(5-phospho-D-ribosyl)imidazole-4-carboxamide(2-)  (intracellular)
   Genes: C663_2601

56. 1-(5'-Phosphoribosyl)-5-amino-4-(N-succinocarboxamide)-imidazole AMP-lyase, EC 4.3.2.2
   (2S)-2-[5-amino-1-(5-O-phosphonato-beta-D-ribosyl)imidazole-4-carboxamido]succinate <=> 5-amino-1-(5-phospho-D-ribosyl)imidazole-4-carboxamide(2-) + fumarate(2-)  (intracellular)
   Genes: C663_0666

57. inosine:phosphate alpha-D-ribosyltransferase, EC 2.4.2.1, 2.4.2.15, 2.4.2.44
   hypoxanthine + alpha-D-ribose 1-phosphate(2-) <=> inosine + phosphate  (intracellular)
   Genes: C663_2018 or C663_2225

58. ATP:GDP phosphotransferase, EC 2.7.4.6, 2.7.4.8
   H(+) + GTP + ADP <=> ATP + GDP(2-)  (intracellular)
   Genes: C663_2146 or C663_2763

59. ATP:D-ribose-5-phosphate diphosphotransferase, EC 2.7.6.1
   H(+) + AMP + 5-phosphoribosyl diphosphate <=> ATP + D-ribose 5-phosphate  (intracellular)
   Genes: C663_0052

60. D-Ribose 1,5-phosphomutase, EC 5.4.2.2, 5.4.2.7
   alpha-D-ribose 1-phosphate(2-) <=> D-ribose 5-phosphate  (intracellular)
   Genes: C663_2226 or C663_0954

61. ADP-ribose ribophosphohydrolase, EC 3.6.1.-, 3.6.1.13, 3.6.1.21, 3.6.1.53
   H2O + ADP-D-ribose <=> 2 H(+) + AMP + D-ribose 5-phosphate  (intracellular)
   Genes: C663_2239

62. 1-(5-Phosphoribosyl)-5-amino-4-carboxyimidazole:L-aspartate ligase (ADP-forming), EC 6.3.2.6
   H(+) + (2S)-2-[5-amino-1-(5-O-phosphonato-beta-D-ribosyl)imidazole-4-carboxamido]succinate + ADP + phosphate <=> ATP + L-aspartate(1-) + 5-amino-1-(5-phosphonato-D-ribosyl)imidazole-4-carboxylate  (intracellular)
   Genes: C663_0667

63. 5-carboxyamino-1-(5-phospho-D-ribosyl)imidazole carboxymutase, EC 5.4.99.18
   5-amino-1-(5-phosphonato-D-ribosyl)imidazole-4-carboxylate <=> 5-carboxylatoamino-1-(5-O-phosphonato-D-ribosyl)imidazole(3-)  (intracellular)
   Genes: C663_0664

64. ATP:ADP phosphatransferase, EC 2.4.2.12, 2.7.4.6, 3.6.4.10
   ATP + ADP <=> ATP + ADP  (intracellular)
   Genes: C663_2146 or C663_2763

65. ATP:AMP phosphotransferase, EC 2.7.4.3
   AMP + ATP <=> 2 ADP  (intracellular)
   Genes: C663_0136

66. ATP:IDP phosphotransferase, EC 2.7.4.6
   H(+) + ATP + IDP <=> ITP(3-) + ADP  (intracellular)
   Genes: C663_2146

67. Allantoin amidohydrolase, EC 3.5.2.5
   H2O + Allantoin <=> H(+) + allantoate  (intracellular)
   Genes: C663_3099

68. 5-hydroxyisourate amidohydrolase, EC 3.5.2.17
   H(+) + 5-hydroxy-2-oxo-4-ureido-2,5-dihydro-1H-imidazole-5-carboxylate <=> 5-hydroxyisouric acid + H2O  (intracellular)
   Genes: C663_3104

69. ATP:GTP 3'-diphosphotransferase, EC 2.7.6.5
   H(+) + AMP + guanosine 3'-diphosphate 5'-triphosphate <=> ATP + GTP  (intracellular)
   Genes: C663_2600

70. 2',3'-Cyclic GMP 3'-nucleotidohydrolase, EC 3.1.4.16
   H2O + 2',3'-cyclic GMP <=> H(+) + 3'-GMP  (intracellular)
   Genes: C663_0806

71. 2',3'-Cyclic AMP 3'-nucleotidohydrolase, EC 3.1.4.16
   H2O + 2',3'-cyclic AMP <=> H(+) + 3'-AMP  (intracellular)
   Genes: C663_0806

72. ATP:dIDP phosphotransferase, EC 2.7.4.6
   dIDP + ATP <=> dITP + ADP  (intracellular)
   Genes: C663_2146

73. ATP:adenosine 5'-phosphotransferase, EC 2.7.1.20, 2.7.1.74
   H(+) + AMP + ADP <=> adenosine + ATP  (intracellular)
   Genes: C663_0016

74. Adenosine:phosphate alpha-D-ribosyltransferase, EC 2.4.2.1, 2.4.2.28
   adenosine + phosphate <=> adenine + alpha-D-ribose 1-phosphate(2-)  (intracellular)
   Genes: C663_2018 or C663_2225

75. Adenosine ribohydrolase, EC 3.2.2.1, 3.2.2.7, 3.2.2.8
   H2O + adenosine <=> adenine + beta-D-ribose  (intracellular)
   Genes: C663_2018 or C663_2225

76. Xanthosine:orthophosphate ribosyltransferase, EC 2.4.2.-, 2.4.2.1
   9H-xanthine + alpha-D-ribose 1-phosphate(2-) <=> xanthosine + phosphate  (intracellular)
   Genes: C663_2018 or C663_2225

77. guanosine:phosphate alpha-D-ribosyltransferase, EC 2.4.2.1, 2.4.2.15
   guanine + alpha-D-ribose 1-phosphate(2-) <=> guanosine + phosphate  (intracellular)
   Genes: C663_2018 or C663_2225

78. Adenosine 5'-monophosphate phosphohydrolase, EC 3.1.3.1, 3.1.3.2, 3.1.3.31, 3.1.3.5, 3.1.3.6, 3.6.1.11, 3.6.1.5, 3.6.1.9
   adenosine + phosphate <=> AMP + H2O  (intracellular)
   Genes: C663_0016

Genes: C663_2763, C663_2146, C663_1945, C663_3404, C663_0052, C663_2226, C663_0954, C663_1787, C663_1788, C663_3112, C663_0671, C663_0675, C663_0211, C663_0673, C663_0674, C663_0672, C663_0666, C663_0667, C663_1714, C663_0108, C663_0109, C663_0142, C663_1613, C663_3616, C663_0003, C663_0021, C663_0032, C663_1704, C663_2438, C663_2754, C663_2768, C663_0136, C663_3960, C663_2601, C663_2018, C663_2225, C663_0679, C663_1495, C663_3071, C663_0011, C663_0656, C663_0069, C663_2080, C663_1612, C663_3099, C663_3558, C663_3559, C663_3560, C663_3104, C663_2600, C663_1115, C663_1603, C663_1114, C663_1604, C663_0668, C663_0669, C663_0670, C663_2680, C663_0806, C663_0017, C663_0016, C663_2239, C663_0665, C663_0664